Lysine degradation in an organism or community that the file does not name
Subsystem of GCF_001421965 (apachecolab/GEM-Generation-Pipeline), a genome-scale metabolic model of an organism or community that the file does not name. It holds 3 reactions and 2 genes.
The model file names no subsystems; reactions are grouped by the subsystem or pathway that their identifiers have in BiGG, VMH, KEGG or MetaCyc, so a group may be only a fragment of its pathway.

reaction | equation | compartment | EC | gene rule | PMID
BUTCT2 | Acetoacetate + Butanoyl-CoA => Acetoacetyl-CoA + Butyrate (n-C4:0) | cytosol | - | - | -
GCDH | Glutaryl-CoA mitochondria <=> Crotonoyl-CoA + CO2 + H+ | cytosol | - | WP_200910894.1 | -
OGDE1 | 2 Oxoadipate + Lipoamide + H+ => S-Glutaryldihydrolipoamide + CO2 | cytosol | - | WP_082449786.1 | -

Genes: WP_200910894.1, WP_082449786.1